One subsystem of AGORA 1.03 Bacillus atrophaeus ATCC 49822-1, a genome-scale metabolic model of Bacillus atrophaeus ATCC 49822-1: 6 reactions and 15 genes.

1. Adenosine phosphosulfate reductase (Menaquinol)
   Menaquinol 8 + Phosphoadenosine phosphosulfate -> 2 H+ + Menaquinone 8 + adenosine 3,5-bismonophosphate(4-) + Sulfite  (cytosol)
   Genes: 743710.3.peg.2627 or 743710.3.peg.3524

2. Thiosulfate thiol sulfurtransferase
   2 Reduced glutathione + thiosulfate(2-) <-> Oxidized glutathione + Hydrogen sulfide + Sulfite  (cytosol)
   Genes: g.3133.peg.841 or g.3133.peg.2016 or g.3133.peg.2888 or g.3133.peg.3247

3. Sulfate adenyltransferase, EC 2.7.7.4
   ATP + GTP + H2O + sulfate -> 5-adenylyl sulfate(2-) + GDP + phosphate + Diphosphate  (cytosol)
   Genes: 743710.3.peg.2629 or 743710.3.peg.3523

4. FMN-dependent monooxygenase taurine
   Reduced FMN + O2 + Taurine -> Aminoacetaldehyde + FMN + H2O + H+ + Sulfite  (cytosol)
   Genes: g.3133.peg.3698

5. AMP,sulfite:thioredoxin-disulfide oxidoreductase(adenosine-5-phosphosulfate-forming)
   H2O + Phosphoadenosine phosphosulfate + Reduced thioredoxin -> AMP + 2 H+ + phosphate + Sulfite + Oxidized thioredoxin  (cytosol)
   Genes: (g.3133.peg.1890 or g.3133.peg.2425) and (g.3133.peg.2425 or g.3133.peg.1890)

6. Thioredoxin reductase (EC 1.8.1.9)
   H+ + NADPH + Oxidized thioredoxin <-> NADP+ + Reduced thioredoxin  (cytosol)
   Genes: g.3133.peg.1953 or g.3133.peg.2885 or g.3133.peg.1806 or g.3133.peg.3470

Subsystem: Sulfur metabolism